796942.0 (lanl/friendlyNets): Pantothenate and CoA biosynthesis
Organism: Stomatobaculum longum
8 reactions and 7 genes.
The model file names no subsystems; reactions are grouped by the subsystem or pathway that their identifiers have in BiGG, VMH, KEGG or MetaCyc, so a group may be only a fragment of its pathway.

1. CoA:apo-[acyl-carrier-protein] pantetheinephosphotransferase, EC 2.7.8.-, 2.7.8.7
   apo-ACP + CoA <=> Adenosine 3-5-bisphosphate + ACP  (cytosol)
   Genes: EHO15963.1

2. ATP:pantothenate 4'-phosphotransferase, EC 2.7.1.33
   PAN + ATP => 4-phosphopantothenate + ADP + H+  (cytosol)
   Genes: EHO17064.1

3. ATP:pantothenate 4'-phosphotransferase, EC 2.7.1.33
   N-Pantothenoylcysteine + ATP => (R)-4'-Phosphopantothenoyl-L-cysteine + ADP + H+  (cytosol)
   Genes: EHO17064.1

4. (R)-Pantoate:NADP+ 2-oxidoreductase, EC 1.1.1.169
   Pantoate + NADP <=> 2-Dehydropantoate + NADPH + H+  (cytosol)
   Genes: EHO17628.1 or EHO17609.1

5. ATP:pantothenate 4'-phosphotransferase, EC 2.7.1.33, 2.7.1.34
   Pantetheine + ATP => ADP + H+ + Phosphopantetheine  (cytosol)
   Genes: EHO17064.1

6. ATP:pantetheine-4'-phosphate adenylyltransferase, EC 2.7.7.3
   Phosphopantetheine + ATP => PPi + Dephospho-CoA  (cytosol)
   Genes: EHO18098.1

7. 2,3-Dihydroxy-3-methylbutanoate:NADP+ oxidoreductase (isomerizing), EC 1.1.1.86
   ALCTT + NADPH + H+ <=> NADP + 2,3-Dihydroxy-isovalerate  (cytosol)
   Genes: EHO18033.1

8. 2,3-Dihydroxy-3-methylbutanoate hydro-lyase, EC 4.2.1.9
   2,3-Dihydroxy-isovalerate => 3-Methyl-2-oxobutanoate + H2O  (cytosol)
   Genes: EHO16718.1

Genes: EHO16718.1, EHO18098.1, EHO15963.1, EHO17064.1, EHO17628.1, EHO17609.1, EHO18033.1